A KEGG organism pathway
Organism: Actinoplanes friuliensis (Prokaryotes > Bacteria > Actinomycetota > Actinoplanes)
Derived from the reference map by orthology, which does not show that the pathway is active here.

[Reaction sequence 1 (genes listed for only part of it)]
(1) Catechol => 2-Hydroxymuconate semialdehyde. Catechol + Oxygen <=> 2-Hydroxymuconate semialdehyde (R00816, EC 1.13.11.2). Catalysed by catechol 2,3-dioxygenase: AFR_28660.
(2) 2-Hydroxymuconate semialdehyde => 2-Hydroxymuconate. Reaction R02762. No gene is listed for this step.
(3) 2-Hydroxymuconate <=> gamma-Oxalocrotonate (R03966, EC 5.3.2.6). Catalysed by 4-oxalocrotonate tautomerase: AFR_35625.
(4) gamma-Oxalocrotonate => 2-Hydroxy-2,4-pentadienoate. Reaction R02602. No gene is listed for this step.
* Alternative to steps 2-4: 2-Hydroxymuconate semialdehyde => 2-Hydroxy-2,4-pentadienoate. 2-Hydroxy-2,4-pentadienoate + Formate <=> 2-Hydroxymuconate semialdehyde + H2O (R02604, EC 3.7.1.9). Catalysed by 2-hydroxymuconate-semialdehyde hydrolase: AFR_13095, AFR_28670.
(5) 2-Hydroxy-2,4-pentadienoate => 4-Hydroxy-2-oxopentanoate. 2-Hydroxy-2,4-pentadienoate + H2O <=> 4-Hydroxy-2-oxopentanoate (R02601, EC 4.2.1.80). Catalysed by 2-keto-4-pentenoate hydratase: AFR_23755.
(6) 4-Hydroxy-2-oxopentanoate => Pyruvate + Acetaldehyde. Acetaldehyde + Pyruvate <=> 4-Hydroxy-2-oxopentanoate (R00750, EC 4.1.3.39). Catalysed by 4-hydroxy 2-oxovalerate aldolase: AFR_23745.
(7) Acetaldehyde => Acetyl-CoA. Acetaldehyde + CoA + NAD+ <=> Acetyl-CoA + NADH + H+ (R00228, EC 1.2.1.10). Catalysed by acetaldehyde dehydrogenase: AFR_23750.
(8) New starting compound: 4-Methylcatechol => 2-Hydroxy-5-methyl-cis,cis-muconic semialdehyde. 4-Methylcatechol + Oxygen <=> 2-Hydroxy-5-methyl-cis,cis-muconic semialdehyde (R05295, EC 1.13.11.2). Catalysed by catechol 2,3-dioxygenase: AFR_28660.
(9) 2-Hydroxy-5-methyl-cis,cis-muconic semialdehyde => 2-Hydroxy-5-methyl-cis,cis-muconate. Reaction R05353. No gene is listed for this step.
(10) 2-Hydroxy-5-methyl-cis,cis-muconate <=> 2-Oxo-5-methyl-cis-muconate (R05389, EC 5.3.2.6). Catalysed by 4-oxalocrotonate tautomerase: AFR_35625.
(11) 2-Oxo-5-methyl-cis-muconate => 2-Hydroxy-cis-hex-2,4-dienoate. Reaction R05374. No gene is listed for this step.
* Alternative to steps 9-11: 2-Hydroxy-5-methyl-cis,cis-muconic semialdehyde => 2-Hydroxy-cis-hex-2,4-dienoate. 2-Hydroxy-5-methyl-cis,cis-muconic semialdehyde + H2O <=> Formate + 2-Hydroxy-cis-hex-2,4-dienoate (R05865, EC 3.7.1.9). Catalysed by 2-hydroxymuconate-semialdehyde hydrolase: AFR_13095, AFR_28670.
(12) 2-Hydroxy-cis-hex-2,4-dienoate => 4-Hydroxy-2-oxohexanoic acid. Reaction R05864. No gene is listed for this step.
(13) 4-Hydroxy-2-oxohexanoic acid => Pyruvate + Propanal. Reaction R05298. No gene is listed for this step.
(14) Propanal => Propanoyl-CoA. Reaction R09097. No gene is listed for this step.

[Reaction sequence 2 (genes listed for only part of it)]
(1) trans-Cinnamate => cis-3-(3-Carboxyethenyl)-3,5-cyclohexadiene-1,2-diol. trans-Cinnamate + Oxygen + NADH + H+ <=> cis-3-(3-Carboxyethenyl)-3,5-cyclohexadiene-1,2-diol + NAD+ (R06783, EC 1.14.12.19). Catalysed by 3-phenylpropionate/trans-cinnamate dioxygenase ferredoxin reductase component: AFR_27755; 3-phenylpropionate/trans-cinnamate dioxygenase ferredoxin component: AFR_10675.
(2) cis-3-(3-Carboxyethenyl)-3,5-cyclohexadiene-1,2-diol => trans-2,3-Dihydroxycinnamate. Reaction R06785. No gene is listed for this step.
(3) From the substrate of step 1: trans-Cinnamate => trans-3-Hydroxycinnamate. Reaction R06781. No gene is listed for this step.
(4) trans-3-Hydroxycinnamate => trans-2,3-Dihydroxycinnamate. trans-3-Hydroxycinnamate + Oxygen + NADH + H+ <=> trans-2,3-Dihydroxycinnamate + H2O + NAD+ (R06787, EC 1.14.13.127). Catalysed by 3-(3-hydroxy-phenyl)propionate hydroxylase: AFR_22975.
(5) trans-2,3-Dihydroxycinnamate => 2-Hydroxy-6-ketononatrienedioate. trans-2,3-Dihydroxycinnamate + Oxygen <=> 2-Hydroxy-6-ketononatrienedioate (R06788, EC 1.13.11.16). Catalysed by 2,3-dihydroxyphenylpropionate 1,2-dioxygenase: mhpB (AFR_23715).
(6) 2-Hydroxy-6-ketononatrienedioate => 2-Hydroxy-2,4-pentadienoate. 2-Hydroxy-6-ketononatrienedioate + H2O <=> 2-Hydroxy-2,4-pentadienoate + Fumarate (R06789, EC 3.7.1.14). Catalysed by 2-hydroxy-6-oxonona-2,4-dienedioate hydrolase: AFR_23710.
(7) 2-Hydroxy-2,4-pentadienoate => 4-Hydroxy-2-oxopentanoate. Reaction R02601 (AFR_23755), as in step 5 of reaction sequence 1.
(8) 4-Hydroxy-2-oxopentanoate => Acetaldehyde. Reaction R00750 (AFR_23745), as in step 6 of reaction sequence 1.
(9) Acetaldehyde => Acetyl-CoA. Reaction R00228 (AFR_23750), as in step 7 of reaction sequence 1.

[Further reactions]
* 2-Oxo-2,3-dihydrofuran-5-acetate => 3-Oxoadipate. 2-Oxo-2,3-dihydrofuran-5-acetate + H2O <=> 3-Oxoadipate (R02991, EC 3.1.1.24). Catalysed by 3-oxoadipate enol-lactonase: AFR_19265, AFR_40655.
* 2-Hydroxycyclohexane-1-carbonyl-CoA => 2-Oxocyclohexane-1-carbonyl-CoA. 2-Hydroxycyclohexane-1-carbonyl-CoA + NAD+ <=> 2-Oxocyclohexane-1-carbonyl-CoA + NADH + H+ (R05582, EC 1.1.1.-). Catalysed by 2-hydroxycyclohexanecarboxyl-CoA dehydrogenase: AFR_10875.
* Succinate + 2-Hydroxy-2,4-pentadienoate => 2-Hydroxy-6-oxonona-2,4-diene-1,9-dioate. 2-Hydroxy-2,4-pentadienoate + Succinate <=> 2-Hydroxy-6-oxonona-2,4-diene-1,9-dioate + H2O (R02603, EC 3.7.1.14). Catalysed by 2-hydroxy-6-oxonona-2,4-dienedioate hydrolase: AFR_23710.
* 3,4-Dihydroxybenzoate => 3-Carboxy-cis,cis-muconate. 3,4-Dihydroxybenzoate + Oxygen <=> 3-Carboxy-cis,cis-muconate (R01631, EC 1.13.11.3). Catalysed by protocatechuate 3,4-dioxygenase, alpha subunit: AFR_19275; protocatechuate 3,4-dioxygenase, beta subunit: AFR_19280.
* 3-Carboxy-cis,cis-muconate => 2-Carboxy-2,5-dihydro-5-oxofuran-2-acetate. 2-Carboxy-2,5-dihydro-5-oxofuran-2-acetate <=> 3-Carboxy-cis,cis-muconate (R03307, EC 5.5.1.2). Catalysed by 3-carboxy-cis,cis-muconate cycloisomerase: AFR_14120, AFR_19270.
* 2-Carboxy-2,5-dihydro-5-oxofuran-2-acetate => 2-Oxo-2,3-dihydrofuran-5-acetate. 2-Carboxy-2,5-dihydro-5-oxofuran-2-acetate <=> 2-Oxo-2,3-dihydrofuran-5-acetate + CO2 (R03470, EC 4.1.1.44). Catalysed by 4-carboxymuconolactone decarboxylase: AFR_14515, AFR_15010, AFR_15710, AFR_15740, AFR_19260.
* 4-Hydroxybenzoate => 3,4-Dihydroxybenzoate. 4-Hydroxybenzoate + Oxygen + NADPH + H+ <=> 3,4-Dihydroxybenzoate + NADP+ + H2O (R01298, EC 1.14.13.2). Catalysed by p-hydroxybenzoate 3-monooxygenase: AFR_19295.
* 2,3-Dihydroxytoluene => 2-Hydroxy-6-keto-2,4-heptadienoate. 2,3-Dihydroxytoluene + Oxygen <=> 2-Hydroxy-6-keto-2,4-heptadienoate (R04089, EC 1.13.11.2). Catalysed by catechol 2,3-dioxygenase: AFR_28660.
* Phenol => 4-Hydroxybenzoate. 4-Hydroxybenzoate <=> Phenol + CO2 (R01238, EC 4.1.1.61). Catalysed by flavin prenyltransferase: AFR_01420.
* epsilon-Caprolactone => 6-Hydroxyhexanoic acid. epsilon-Caprolactone + H2O <=> 6-Hydroxyhexanoic acid (R03751, EC 3.1.1.83). Catalysed by epsilon-lactone hydrolase: AFR_22850.
* 3-Hydroxy-5,9,17-trioxo-4,5:9,10-disecoandrosta-1(10),2-dien-4-oate => 3-[(3aS,4S,7aS)-7a-Methyl-1,5-dioxo-octahydro-1H-inden-4-yl]propanoate. 3-Hydroxy-5,9,17-trioxo-4,5:9,10-disecoandrosta-1(10),2-dien-4-oate + H2O <=> 3-[(3aS,4S,7aS)-7a-Methyl-1,5-dioxo-octahydro-1H-inden-4-yl]propanoate + (2Z,4Z)-2-Hydroxyhexa-2,4-dienoate (R09883, EC 3.7.1.17). Catalysed by 4,5:9,10-diseco-3-hydroxy-5,9,17-trioxoandrosta-1(10),2-diene-4-oate hydrolase: AFR_13045.
* 3-Vinylcatechol => 2-Hydroxy-6-oxoocta-2,4,7-trienoate. 3-Vinylcatechol + Oxygen <=> 2-Hydroxy-6-oxoocta-2,4,7-trienoate (R05404, EC 1.13.11.2). Catalysed by catechol 2,3-dioxygenase: AFR_28660.
* 2-Hydroxy-6-oxoocta-2,4,7-trienoate => Acrylic acid + 2-Hydroxy-2,4-pentadienoate. 2-Hydroxy-6-oxoocta-2,4,7-trienoate + H2O <=> 2-Hydroxy-2,4-pentadienoate + Acrylic acid (R05362, EC 3.7.1.9). Catalysed by 2-hydroxymuconate-semialdehyde hydrolase: AFR_13095, AFR_28670.
* 2,4-Dichlorophenol => 3,5-Dichlorocatechol. 2,4-Dichlorophenol + Oxygen + NADPH + H+ <=> 3,5-Dichlorocatechol + NADP+ + H2O (R03997, EC 1.14.13.20). Catalysed by 2,4-dichlorophenol 6-monooxygenase: AFR_25335.
* 2-Chloromaleylacetate => 2-Maleylacetate. 2-Chloromaleylacetate + NADH <=> 2-Maleylacetate + NAD+ + Cl- (R05355, EC 1.3.1.32). Catalysed by maleylacetate reductase: AFR_25340.
* 4-Chlorophenol => 4-Chlorocatechol. 4-Chlorophenol + Oxygen + NADPH + H+ <=> 4-Chlorocatechol + NADP+ + H2O (R05441, EC 1.14.13.20). Catalysed by 2,4-dichlorophenol 6-monooxygenase: AFR_25335.
* (4R,7R)-4-Isopropenyl-7-methyl-2-oxo-oxepanone => (3R)-6-Hydroxy-3-isopropenyl-heptanoate. (4R,7R)-4-Isopropenyl-7-methyl-2-oxo-oxepanone + H2O <=> (3R)-6-Hydroxy-3-isopropenyl-heptanoate (R06390, EC 3.1.1.83). Catalysed by epsilon-lactone hydrolase: AFR_22850.
* 3-(3-Hydroxyphenyl)propanoic acid => 3-(2,3-Dihydroxyphenyl)propanoate. 3-(3-Hydroxyphenyl)propanoic acid + Oxygen + NADH + H+ <=> 3-(2,3-Dihydroxyphenyl)propanoate + H2O + NAD+ (R06786, EC 1.14.13.127). Catalysed by 3-(3-hydroxy-phenyl)propionate hydroxylase: AFR_22975.
* 3-(2,3-Dihydroxyphenyl)propanoate => 2-Hydroxy-6-oxonona-2,4-diene-1,9-dioate. 3-(2,3-Dihydroxyphenyl)propanoate + Oxygen <=> 2-Hydroxy-6-oxonona-2,4-diene-1,9-dioate (R04376, EC 1.13.11.16). Catalysed by 2,3-dihydroxyphenylpropionate 1,2-dioxygenase: mhpB.
* Phenylpropanoate => cis-3-(Carboxy-ethyl)-3,5-cyclo-hexadiene-1,2-diol. Phenylpropanoate + Oxygen + NADH + H+ <=> cis-3-(Carboxy-ethyl)-3,5-cyclo-hexadiene-1,2-diol + NAD+ (R06782, EC 1.14.12.19). Catalysed by 3-phenylpropionate/trans-cinnamate dioxygenase ferredoxin reductase component: AFR_27755; 3-phenylpropionate/trans-cinnamate dioxygenase ferredoxin component: AFR_10675.
* 1-Hydroxymethylnaphthalene => 1-Naphthaldehyde. 1-Hydroxymethylnaphthalene + NAD+ <=> 1-Naphthaldehyde + NADH + H+ (R06917, EC 1.1.1.1). Catalysed by S-(hydroxymethyl)glutathione dehydrogenase / alcohol dehydrogenase: AFR_38970; alcohol dehydrogenase, propanol-preferring: AFR_08615.
* (2-Naphthyl)methanol => 2-Naphthaldehyde. (2-Naphthyl)methanol + NAD+ <=> 2-Naphthaldehyde + NADH + H+ (R06927, EC 1.1.1.1). Catalysed by S-(hydroxymethyl)glutathione dehydrogenase / alcohol dehydrogenase: AFR_38970; alcohol dehydrogenase, propanol-preferring: AFR_08615.
* 2-Bromomaleylacetate => 2-Maleylacetate. 2-Bromomaleylacetate + NADH + H+ <=> 2-Maleylacetate + NAD+ + Bromide (R07781, EC 1.3.1.32). Catalysed by maleylacetate reductase: AFR_25340.

The pathway described above: Degradation of aromatic compounds - Actinoplanes friuliensis
KEGG pathway afs01220
Class: Pathway map

[Modules complete in this genome]
* Trans-cinnamate degradation, trans-cinnamate => acetyl-CoA (M00545)
* Catechol meta-cleavage, catechol => acetyl-CoA / 4-methylcatechol => propanoyl-CoA (M00569)
